A KEGG organism pathway
Organism: Lactococcus garvieae ATCC 49156 (Prokaryotes > Bacteria > Bacilli > Lactococcus)
The steps and any description are KEGG's general ones. This genome's genes are matched to them by orthology.

[Reactions]
- D-Glucose 1-phosphate => UDP-glucose. UTP + D-Glucose 1-phosphate <=> Diphosphate + UDP-glucose (R00289, EC 2.7.7.9). Catalysed by UTP--glucose-1-phosphate uridylyltransferase: LCGT_1331.
- D-Ribulose 5-phosphate <=> D-Xylulose 5-phosphate (R01529, EC 5.1.3.1). Catalysed by ribulose-phosphate 3-epimerase: LCGT_1664.

Name of this pathway: Pentose and glucuronate interconversions - Lactococcus garvieae ATCC 49156
KEGG pathway lgr00040
Class: Metabolism > Carbohydrate metabolism
